Urea cycle in Pseudomonas aeruginosa SJTD 1
Subsystem of AGORA2 Pseudomonas aeruginosa SJTD 1, a genome-scale metabolic model of Pseudomonas aeruginosa SJTD 1, version 2.01. It holds 9 reactions and 18 genes.
Reactions are grouped by the subsystem they have in other AGORA2 strains.

1. N-acetylglutamate synthase (ACGS), EC 2.3.1.1
   Acetyl-CoA + L-glutamate → N-acetyl-L-glutamate(2-) + CoA + H+  (cytoplasm)
   Genes: 1193501.3.2093_1.peg or 1193501.3.981_19_1.peg or 1193501.3.981_19_1.peg

2. Acetylornithine deacetylase, reversible (ACODAr), EC 3.5.1.14, 3.5.1.16
   N(2)-acetyl-L-ornithine + H2O ⇌ Acetate + Ornithine  (cytoplasm)
   Genes: 1193501.3.1959_8.peg or 1193501.3.2909_13.peg or 1193501.3.48_14.peg

3. Glycine Amidinotransferase, Cytosolic (GLYAMDTRc), EC 2.1.4.1
   L-arginine + Glycine ⇌ guanidinoacetic acid + Ornithine  (cytoplasm)
   Genes: WP_003090868.1 or A214_RS22420

4. ornithine carbamoyltransferase (OCBT), EC 2.1.3.3
   Carbamoyl phosphate + Ornithine ⇌ L-citrulline + H+ + phosphate  (cytoplasm)
   Genes: 1193501.3.2059_21.peg or 1193501.3.79_21.peg

5. Ornithine Decarboxylase (ORNDC), EC 4.1.1.17
   H+ + Ornithine → CO2 + Putrescine  (cytoplasm)
   Genes: WP_003094617.1 or WP_003118055.1 or A214_RS06290

6. Spermidine Synthase (SPMS), EC 2.5.1.16
   S-Adenosylmethioninamine + Putrescine → 5-Methylthioadenosine + H+ + Spermidine  (cytoplasm)
   Genes: A214_RS16635 or WP_003103196.1 or A214_RS08870 or WP_003102234.1

7. N-acetyl-g-glutamyl-phosphate reductase (AGPR), EC 1.2.1.38
   2-acetamido-5-oxopentanoate + NADP+ + phosphate ⇌ N-acetyl-L-gamma-glutamyl phosphate(3-) + H+ + NADPH  (cytoplasm)
   Genes: 1193501.3.2217.peg

8. Arginase (ARGN), EC 3.5.3.1
   L-arginine + H2O → Ornithine + Urea  (cytoplasm)
   Genes: WP_017148652.1

9. L-Glutamate 5-Semialdehyde Dehydratase (Spontaneous) (G5SADs)
   L-Glutamate 5-semialdehyde → 1-Pyrroline-5-carboxylate + H2O + H+  (cytoplasm)

Genes: 1193501.3.2093_1.peg, 1193501.3.981_19_1.peg, 1193501.3.1959_8.peg, 1193501.3.2909_13.peg, 1193501.3.48_14.peg, 1193501.3.2217.peg, WP_017148652.1, WP_003090868.1, A214_RS22420, 1193501.3.2059_21.peg, 1193501.3.79_21.peg, WP_003094617.1, WP_003118055.1, A214_RS06290, A214_RS16635, WP_003103196.1, A214_RS08870, WP_003102234.1